33029.14 (emmamglass/ProbioticsAndWomensHealth): Starch and sucrose metabolism
Organism: Anaerococcus hydrogenalis
12 reactions and 16 genes.
The model file names no subsystems; reactions are grouped by the subsystem or pathway that their identifiers have in BiGG, VMH, KEGG or MetaCyc, so a group may be only a fragment of its pathway.
Gene identifiers with a prefix, such as apr:Apre_0872, appear to be sequence matches in KEGG and can belong to other species.

reaction | equation | compartment | EC | gene rule | PMID
1,4-alpha-D-Glucan:orthophosphate alpha-D-glucosyltransferase | Glucose-1-phosphate + Amylose <=> Starch + Phosphate | cytosol | 2.4.1.1 | apr:Apre_0872 or apr:Apre_0871 or clt:CM240_0412 or csci:HDCHBGLK_00193 or apr:Apre_0414 | -
Adenosine Diphosphate Glucose Pyrophosphorylase | ATP + Glucose-1-phosphate => ADPglucose + PPi | cytosol | 2.7.7.27 | apr:Apre_0869 or apr:Apre_0868 | -
rxn11965 | TRHL + Protein N-pros-phosphohistidine <=> Trehalose 6-phosphate + Protein histidine | cytosol | 2.7.1.69 | beo:BEH_06310 | -
Alpha,Alpha-Trehalose-6-Phosphate Phosphoglucohydrolase | Trehalose 6-phosphate + H2O <=> ALPHA-D-GLUCOSE + 6-O-phosphonato-alpha-D-glucopyranose | cytosol | 3.2.1.122 | cbo:CBO1988 or apr:Apre_0454 | -
Maltose-6'-phosphate 6-phosphoglucohydrolase | maltose-6-phosphate + H2O <=> ALPHA-D-GLUCOSE + 6-O-phosphonato-alpha-D-glucopyranose | cytosol | 3.2.1.122 | apr:Apre_0454 | -
R06088 | H2O + Sucrose <=> ALPHA-D-GLUCOSE + FRUCTOSE | cytosol | 3.2.1.20, 3.2.1.26, 3.2.1.48 | ebm:SG0102_13450 | -
Hexokinase | FRUCTOSE + ATP <=> ADP + H+ + 6-O-phosphonato-beta-D-fructofuranose | cytosol | 2.7.1.1, 2.7.1.4 | apr:Apre_0154 | -
Udp-Glucose:D-Fructose-6-Phosphate 2-Alpha-D-Glucosyltransferase | UDP-glucose + 6-O-phosphonato-beta-D-fructofuranose <=> UDP + 6-Phosphosucrose | cytosol | 2.4.1.14 | - | -
R06212 | Sucrose + Protein N-pros-phosphohistidine <=> 6-Phosphosucrose + Protein histidine | cytosol | 2.7.1.69 | vao:FA707_02530 | -
Beta-Fructofuranosidase | H2O + 6-Phosphosucrose <=> D-glucose-6-phosphate + D-Fructose | cytosol | 3.2.1.26 | ebm:SG0102_13450 | -
Protein-N(pai)-phosphohistidine:sugar N(pai)-phosphotransferase | Maltose + Protein N-pros-phosphohistidine <=> maltose-6-phosphate + Protein histidine | cytosol | 2.7.1.69 | beo:BEH_06310 or apr:Apre_0453 | -
beta-D-Glucose 1-phosphate 1,6-phosphomutase | beta-D-Glucose 1-phosphate <=> beta-D-Glucose 6-phosphate | cytosol | 5.4.2.6 | ega:AL523_01435 or aarg:Aargi30884_05980 | -

Genes: apr:Apre_0872, apr:Apre_0871, clt:CM240_0412, csci:HDCHBGLK_00193, apr:Apre_0414, apr:Apre_0869, apr:Apre_0868, cbo:CBO1988, apr:Apre_0454, beo:BEH_06310, apr:Apre_0453, ega:AL523_01435, aarg:Aargi30884_05980, vao:FA707_02530, apr:Apre_0154, ebm:SG0102_13450